One subsystem of SRR9274680.asm1 (Gibbons-Lab/2021_microbiome_course_data), a genome-scale metabolic model of an organism or community that the file does not name: 3 reactions and 1 gene.
The model file names no subsystems; reactions are grouped by the subsystem or pathway that their identifiers have in BiGG, VMH, KEGG or MetaCyc, so a group may be only a fragment of its pathway.

- Glyceraldehyde 3-phosphate + NAD+ + Phosphate -> 3-Phospho-D-glyceroyl phosphate + NADH + H+ in the cytosol. Glyceraldehyde-3-phosphate dehydrogenase, encoded by k141_73_17.
- ATP + D-Ribulose -> ADP + D-Ribulose 5-phosphate + H+ in the cytosol. D-ribulokinase (reversible), no gene assigned.
- FAD + 2 H+ + Menaquinone 7 + Succinate -> FADH2 + Fumarate + Menaquinol 7 in the cytosol. Succinate dehydrogenase dehydrogenase (menaquinone 8 as acceptor), no gene assigned.

Subsystem: Energy Production and Conversion